Aminobenzoate degradation in Escherichia coli KTE163
Subsystem of AGORA2 Escherichia coli KTE163, a genome-scale metabolic model of Escherichia coli KTE163, version 2.01. It holds 6 reactions and 8 genes.

1. 4 hydroxybenzoate carboxy lyase phenol forming (4HBZCL)
   4-hydroxybenzoate + H+ ⇌ CO2 + Phenol  (cytosol)
   Genes: WKG_RS01315

2. 4-Nitrophenyl phosphate phosphohydrolase (4NTPPH2), EC 3.1.3.1, 3.1.3.2, 3.1.3.41
   4-nitrophenyl phosphate(2-) + H2O → H+ + phosphate + 4-Hydroxynitrobenzene, p-Nitrophenol  (cytosol)
   Genes: (WP_001356231.1 or WKG_RS21020 or WKG_RS17635) or WP_000114234.1

3. ATP:anthranilate N-adenylyltransferase (AAT)
   anthranilate + ATP ⇌ N-Adenylylanthranilate + Diphosphate  (cytosol)
   Genes: WKG_RS22230

4. 4-aminobenzoate,NADPH:oxygen oxidoreductase (1-hydroxylating, decarboxylating) (ABZOOR)
   4-Aminobenzoate + 2 H+ + NADPH + O2 → 4-Aminophenol + CO2 + H2O + NADP+  (cytosol)
   Genes: WKG_RS00375

5. 4-aminobenzoate,NADH:oxygen oxidoreductase (1-hydroxylating, decarboxylating) (ABZOR)
   4-Aminobenzoate + 2 H+ + NADH + O2 → 4-Aminophenol + CO2 + H2O + NAD+  (cytosol)
   Genes: WKG_RS00375

6. Acylamide aminohydrolase (BZAMAH), EC 3.5.1.4
   Benzamide + H2O → benzoate + Ammonium  (cytosol)
   Genes: WKG_RS21890